One subsystem of rk_A_aegypti (natJimenez/eukaryo_methods), a genome-scale metabolic model of an organism or community that the file does not name: 25 reactions and 161 genes.
The model file names no subsystems; reactions are grouped by the subsystem or pathway that their identifiers have in BiGG, VMH, KEGG or MetaCyc, so a group may be only a fragment of its pathway.

1. phosphatidylcholine 2-acylhydrolase, EC 3.1.1.4
   H2O + Phosphatidylcholine <=> Arachidonate + 1-Acyl-sn-glycero-3-phosphocholine  (system)
   Genes: XP_021693544.1 or XP_021695052.1 or XP_021695053.1 or XP_021695054.1 or XP_021695056.1 or XP_021695055.1 or XP_021695057.1 or XP_021695049.1 or XP_001656741.1 or XP_021708496.1 or XP_021698902.1 or XP_021701892.1 or XP_021701891.1 or XP_021701899.1 or XP_021701890.1 or XP_021701969.1 or XP_021701968.1 or XP_021701967.1 or XP_021701966.1 or XP_021701963.1 or XP_021701965.1 or XP_021701964.1 or XP_021701897.1 or XP_021701896.1 or XP_021701895.1 or XP_021701894.1 or XP_021701893.1 or XP_021709686.1 or XP_021709685.1 or XP_021705271.1 or XP_021694135.1 or XP_021695048.1 or XP_001653127.1 or XP_001654921.2 or XP_001654487.2 or XP_021699029.1 or XP_021707467.1 or XP_021707468.1 or XP_001651741.2 or XP_021706845.1 or XP_021706846.1 or XP_001651743.2 or XP_021697529.1 or XP_001656280.2 or XP_021697528.1 or XP_021697530.1
   Note: Included by getKEGGModelForOrganism (using HMMs)

2. Arachidonic acid:oxygen 1-oxidoreductase, EC 1.14.14.80
   Oxygen + Arachidonate + [Reduced NADPH---hemoprotein reductase] <=> H2O + [Oxidized NADPH---hemoprotein reductase] + 20-HETE  (system)
   Genes: XP_001655966.1 or XP_021695787.1 or XP_001652930.1 or XP_001658816.2 or XP_001656766.3 or XP_001654558.1 or XP_001648725.1 or XP_001652927.1 or XP_001652926.3 or XP_021706624.1 or XP_021704573.1 or XP_021699800.1 or XP_001658673.2 or XP_001652922.1 or XP_021710980.1 or XP_001663987.1 or XP_001652928.1 or XP_001652925.2 or XP_021705200.1 or XP_021695812.1 or XP_001658068.2 or XP_001660657.2 or XP_011493771.2 or XP_001664239.2 or XP_001649682.2 or XP_001648376.1 or XP_021707901.1 or XP_001657609.1 or XP_001661895.1 or XP_001663753.1 or XP_001663752.2 or XP_021709294.1 or XP_001662866.2 or XP_021707479.1
   Note: Included by getKEGGModelForOrganism (using HMMs)

3. MNXR149744, EC 1.14.14.1, 1.14.14.80, 1.14.14.-
   Oxygen + Arachidonate + [Reduced NADPH---hemoprotein reductase] <=> H2O + [Oxidized NADPH---hemoprotein reductase] + 19(S)-HETE  (system)
   Genes: XP_001655966.1 or XP_021695787.1 or XP_001652930.1 or XP_001658816.2 or XP_001656766.3 or XP_001654558.1 or XP_001654598.1 or XP_001648725.1 or XP_001648726.1 or XP_001648727.1 or XP_001652927.1 or XP_001652926.3 or XP_021706624.1 or XP_021704573.1 or XP_021699800.1 or XP_001658673.2 or XP_001652922.1 or XP_021710980.1 or XP_001663987.1 or XP_001652928.1 or XP_001652925.2 or XP_021705200.1 or XP_021695812.1 or XP_001658068.2 or XP_001660657.2 or XP_011493771.2 or XP_001664239.2 or XP_001649682.2 or XP_001648376.1 or XP_021707901.1 or XP_001657609.1 or XP_001661895.1 or XP_001663753.1 or XP_001663752.2 or XP_021709294.1 or XP_001662866.2 or XP_021707479.1
   Note: Included by getKEGGModelForOrganism (using HMMs)

4. MNXR110758, EC 1.14.14.1, 1.14.14.-
   NADPH + Oxygen + H+ + Arachidonate <=> H2O + NADP+ + 14,15-EET  (system)
   Genes: XP_001654598.1 or XP_001648725.1 or XP_001648726.1 or XP_001648727.1 or XP_001661895.1
   Note: Included by getKEGGModelForOrganism (using HMMs)

5. 14,15-EET hydrolase, EC 3.3.2.10
   H2O + 14,15-EET <=> 14,15-DHET  (system)
   Genes: XP_001651935.1 or XP_021710627.1 or XP_001656425.2 or XP_021707547.1 or XP_001651933.1
   Note: Included by getKEGGModelForOrganism (using HMMs)

6. MNXR110760, EC 1.14.14.1, 1.14.14.-
   NADPH + Oxygen + H+ + Arachidonate <=> H2O + NADP+ + 11,12-EET  (system)
   Genes: XP_001655966.1 or XP_021695787.1 or XP_001652930.1 or XP_001658816.2 or XP_001656766.3 or XP_001654558.1 or XP_001654598.1 or XP_001648725.1 or XP_001648726.1 or XP_001648727.1 or XP_001652927.1 or XP_001652926.3 or XP_021706624.1 or XP_021704573.1 or XP_021699800.1 or XP_001658673.2 or XP_001652922.1 or XP_021710980.1 or XP_001663987.1 or XP_001652928.1 or XP_001652925.2 or XP_021705200.1 or XP_021695812.1 or XP_001658068.2 or XP_001660657.2 or XP_011493771.2 or XP_001664239.2 or XP_001649682.2 or XP_001648376.1 or XP_021707901.1 or XP_001657609.1 or XP_001661895.1 or XP_001663753.1 or XP_001663752.2 or XP_021709294.1 or XP_001662866.2 or XP_021707479.1
   Note: Included by getKEGGModelForOrganism (using HMMs)

7. 11,12-EET hydrolase, EC 3.3.2.10
   H2O + 11,12-EET <=> 11,12-DHET  (system)
   Genes: XP_001651935.1 or XP_021710627.1 or XP_001656425.2 or XP_021707547.1 or XP_001651933.1
   Note: Included by getKEGGModelForOrganism (using HMMs)

8. MNXR110761, EC 1.14.14.1, 1.14.14.-
   NADPH + Oxygen + H+ + Arachidonate <=> H2O + NADP+ + 8,9-EET  (system)
   Genes: XP_001654598.1 or XP_001648725.1 or XP_001648726.1 or XP_001648727.1 or XP_001661895.1
   Note: Included by getKEGGModelForOrganism (using HMMs)

9. 8,9-EET hydrolase, EC 3.3.2.10
   H2O + 8,9-EET <=> 8,9-DHET  (system)
   Genes: XP_001651935.1 or XP_021710627.1 or XP_001656425.2 or XP_021707547.1 or XP_001651933.1
   Note: Included by getKEGGModelForOrganism (using HMMs)

10. MNXR110762, EC 1.14.14.1, 1.14.14.-
   NADPH + Oxygen + H+ + Arachidonate <=> H2O + NADP+ + 5,6-EET  (system)
   Genes: XP_001654598.1 or XP_001648725.1 or XP_001648726.1 or XP_001648727.1 or XP_001661895.1
   Note: Included by getKEGGModelForOrganism (using HMMs)

11. 5,6-EET hydrolase, EC 3.3.2.10
   H2O + 5,6-EET <=> 5,6-DHET  (system)
   Genes: XP_001651935.1 or XP_021710627.1 or XP_001656425.2 or XP_021707547.1 or XP_001651933.1
   Note: Included by getKEGGModelForOrganism (using HMMs)

12. (5Z,13E)-(15S)-9alpha,11alpha-epidioxy-15-hydroxyprosta-5,13- dienoate E-isomerase, EC 5.3.99.3
   Prostaglandin H2 <=> Prostaglandin E2  (system)
   Genes: XP_001659483.1 or XP_001650059.1
   Note: Included by getKEGGModelForOrganism (using HMMs)

13. (5Z,13E)-(15S)-9alpha,11alpha-epidioxy-15-hydroxyprosta-5,13- dienoate D-isomerase, EC 5.3.99.2
   Prostaglandin H2 <=> Prostaglandin D2  (system)
   Genes: XP_021711348.1 or XP_021711350.1 or XP_021711349.1 or XP_021711351.1
   Note: Included by getKEGGModelForOrganism (using HMMs)

14. 11-epi-Prostaglandin F2alpha:NADP+ 11-oxidoreductase, EC 1.1.1.188
   NADPH + H+ + Prostaglandin D2 => NADP+ + 11-epi-Prostaglandin F2alpha  (system)
   Genes: XP_001658269.2
   Note: Included by getKEGGModelForOrganism (using HMMs)

15. (5Z,13E)-(15S)-9alpha,11alpha-Epidioxy-15-hydroxyprosta-5,13-thromboxane-A2-isomerase, EC 5.3.99.5
   Prostaglandin H2 <=> Thromboxane A2  (system)
   Genes: XP_021694388.1 or XP_001649103.2 or XP_001655966.1 or XP_021695787.1 or XP_001658816.2 or XP_001656766.3 or XP_001654558.1 or XP_001652927.1 or XP_001652926.3 or XP_021706624.1 or XP_001653674.1 or XP_001653687.3 or XP_001653673.1 or XP_001652218.2 or XP_001653677.1 or XP_001653675.1 or XP_021693512.1 or XP_001653676.1 or XP_001652222.1 or XP_001657206.1 or XP_021703140.1 or XP_001649107.2 or XP_021705961.1 or XP_011493176.1 or XP_001653672.1 or XP_021693513.1 or XP_021702544.1 or XP_001653509.1 or XP_001649312.1 or XP_021710387.1 or XP_001649311.2 or XP_001653903.2 or XP_001653678.1 or XP_001653682.1 or XP_001653683.1 or XP_011492959.1 or XP_021703138.1 or XP_021703139.1 or XP_001653686.1 or XP_021703135.1 or XP_021703137.1 or XP_001650160.2 or XP_001657205.2 or XP_001659661.2 or XP_001653689.3 or XP_021703132.1 or XP_001653690.1 or XP_001653688.1 or XP_021704573.1 or XP_021699800.1 or XP_001658673.2 or XP_001652922.1 or XP_001649935.3 or XP_021710980.1 or XP_001663987.1 or XP_001652928.1 or XP_001652925.2 or XP_021705200.1 or XP_021695812.1 or XP_001658068.2
   Note: Included by getKEGGModelForOrganism (using HMMs)

16. (5Z,13E)-(15S)-9alpha,11alpha,15-Trihydroxyprosta-5,13-dienoate:NAD+ 15-oxidoreductase, EC 1.1.1.141
   NAD+ + Prostaglandin F2alpha => NADH + H+ + 15-Keto-prostaglandin F2alpha  (system)
   Genes: XP_011493201.1 or XP_011493699.2 or XP_021699122.1 or XP_011493079.2 or XP_021699125.1 or XP_011493637.2
   Note: Included by getKEGGModelForOrganism (using HMMs)

17. (7E,9E,11Z,14Z)-(5S,6S)-5,6-Epoxyicosa-7,9,11,14-tetraenoate hydrolase, EC 3.3.2.6
   H2O + Leukotriene A4 <=> Leukotriene B4  (system)
   Genes: XP_021701450.1 or XP_021701451.1 or XP_001657127.2 or XP_021701452.1 or XP_021701453.1 or XP_021701454.1 or XP_021711875.1 or XP_021711876.1 or XP_021711877.1 or XP_021711878.1
   Note: Included by getKEGGModelForOrganism (using HMMs)

18. (6Z,8E,10E,14Z)-(5S,12R)-5,12-dihydroxyicosa-6,8,10,14-tetraenoate,[reduced NADPH---hemoprotein reductase]:oxygen oxidoreductase (20-hydroxylating), EC 1.14.14.94
   Oxygen + Leukotriene B4 + [Reduced NADPH---hemoprotein reductase] => H2O + [Oxidized NADPH---hemoprotein reductase] + 20-OH-Leukotriene B4  (system)
   Genes: XP_001655966.1 or XP_021695787.1 or XP_001652930.1 or XP_001658816.2 or XP_001656766.3 or XP_001654558.1 or XP_001652927.1 or XP_001652926.3 or XP_021706624.1 or XP_021704573.1 or XP_021699800.1 or XP_001658673.2 or XP_001652922.1 or XP_021710980.1 or XP_001663987.1 or XP_001652928.1 or XP_001652925.2 or XP_021705200.1 or XP_021695812.1 or XP_001658068.2 or XP_001660657.2 or XP_011493771.2 or XP_001664239.2 or XP_001649682.2 or XP_001648376.1 or XP_001663753.1 or XP_001663752.2
   Note: Included by getKEGGModelForOrganism (using HMMs)

19. (5-Glutamyl)-peptide:amino-acid 5-glutamyltransferase, EC 2.3.2.2
   Amino acid + Leukotriene C4 <=> 5-L-Glutamyl amino acid + Leukotriene D4  (system)
   Genes: XP_021704339.1 or XP_021704343.1 or XP_021704350.1
   Note: Included by getKEGGModelForOrganism (using HMMs)

20. glutathione: 5-HPETE oxidoreductase, EC 1.11.1.12
   2 Glutathione + 5(S)-HPETE <=> H2O + Glutathione disulfide + 5(S)-HETE  (system)
   Genes: XP_001653252.2 or XP_021698468.1 or XP_021705457.1 or XP_021705458.1 or XP_001662239.2 or XP_001657004.2
   Note: Included by getKEGGModelForOrganism (using HMMs)

21. glutathione: 15-HPETE oxidoreductase, EC 1.11.1.12
   2 Glutathione + 15(S)-HPETE <=> H2O + Glutathione disulfide + (15S)-15-Hydroxy-5,8,11-cis-13-trans-eicosatetraenoate  (system)
   Genes: XP_001653252.2 or XP_021698468.1 or XP_021705457.1 or XP_021705458.1 or XP_001662239.2 or XP_001657004.2
   Note: Included by getKEGGModelForOrganism (using HMMs)

22. MNXR110752, EC 1.14.14.1
   15(S)-HPETE <=> 15H-11,12-EETA  (system)
   Genes: XP_001654598.1 or XP_001648725.1 or XP_001648726.1 or XP_001648727.1 or XP_001661895.1
   Note: Included by getKEGGModelForOrganism (using HMMs)

23. MNXR110754, EC 1.14.14.1
   H2O + 15H-11,12-EETA <=> 11,12,15-THETA  (system)
   Genes: XP_001654598.1 or XP_001648725.1 or XP_001648726.1 or XP_001648727.1 or XP_001661895.1
   Note: Included by getKEGGModelForOrganism (using HMMs)

24. MNXR110753, EC 1.14.14.1
   15(S)-HPETE <=> 11H-14,15-EETA  (system)
   Genes: XP_001654598.1 or XP_001648725.1 or XP_001648726.1 or XP_001648727.1 or XP_001661895.1
   Note: Included by getKEGGModelForOrganism (using HMMs)

25. MNXR110755, EC 1.14.14.1
   H2O + 11H-14,15-EETA <=> 11,14,15-THETA  (system)
   Genes: XP_001654598.1 or XP_001648725.1 or XP_001648726.1 or XP_001648727.1 or XP_001661895.1
   Note: Included by getKEGGModelForOrganism (using HMMs)

Subsystem: Arachidonic acid metabolism